One subsystem of comModel (ruirnunes/MicrobialCommunity), a genome-scale metabolic model of an organism or community that the file does not name: 6 reactions and 1 gene.
The model file names no subsystems; reactions are grouped by the subsystem or pathway that their identifiers have in BiGG, VMH, KEGG or MetaCyc, so a group may be only a fragment of its pathway.

1. Testosterone + NAD+ <=> Androstenedione + NADH + H+
   C00003_NAD+ + C00535_Testosterone ⇌ C00004_NADH + C00080_H+ + C00280_Androstenedione  (cytoplasmic)
   Genes: Afer_0715_aferrooxidans

2. Estradiol-17beta + NAD+ <=> Estrone + NADH + H+
   C00951_Estradiol-17beta + C00003_NAD+ ⇌ C00468_Estrone + C00004_NADH + C00080_H+  (cytoplasmic)
   Genes: Afer_0715_aferrooxidans

3. Androstenediol + NAD+ <=> Dehydroepiandrosterone + NADH + H+
   C04295_Androstenediol + C00003_NAD+ ⇌ C01227_Dehydroepiandrosterone + C00004_NADH + C00080_H+  (cytoplasmic)
   Genes: Afer_0715_aferrooxidans

4. Testosterone + NADP+ <=> Androstenedione + NADPH + H+
   C00006_NADP+ + C00535_Testosterone ⇌ C00005_NADPH + C00080_H+ + C00280_Androstenedione  (cytoplasmic)
   Genes: Afer_0715_aferrooxidans

5. Estradiol-17beta + NADP+ <=> Estrone + NADPH + H+
   C00006_NADP+ + C00951_Estradiol-17beta ⇌ C00005_NADPH + C00468_Estrone + C00080_H+  (cytoplasmic)
   Genes: Afer_0715_aferrooxidans

6. Androstenediol + NADP+ <=> Dehydroepiandrosterone + NADPH + H+
   C04295_Androstenediol + C00006_NADP+ ⇌ C01227_Dehydroepiandrosterone + C00005_NADPH + C00080_H+  (cytoplasmic)
   Genes: Afer_0715_aferrooxidans

Subsystem: Steroid hormone biosynthesis